AGORA 1.03 Streptococcus mutans ATCC 25175: Butanoate metabolism
Organism: Streptococcus mutans ATCC 25175
7 reactions and 12 genes.

1. acetolactate decarboxylase, EC 4.1.1.5
   (S)-2-Acetolactate + proton -> (R)-Acetoin + carbon dioxide  (cytosol)
   Genes: g.31498.CDS.1070

2. acetoin dehydrogenase, EC 1.1.1.303
   (R)-Acetoin + Nicotinamide adenine dinucleotide -> Diacetyl + proton + Nicotinamide adenine dinucleotide - reduced  (cytosol)
   Genes: g.31498.CDS.1788

3. acetoin dehydrogenase complex
   (R)-Acetoin + Coenzyme A + Nicotinamide adenine dinucleotide <-> acetaldehyde + Acetyl-CoA + proton + Nicotinamide adenine dinucleotide - reduced  (cytosol)
   Genes: (g.31498.CDS.406 or g.31498.CDS.1224) and (g.31498.CDS.37 or g.31498.CDS.1601) and (g.31498.CDS.1513 or g.31498.CDS.68) and (g.31498.CDS.1550 or g.31498.CDS.947)

4. R R butanediol dehydrogenase, EC 1.1.1.4
   R R 2 3 Butanediol + Nicotinamide adenine dinucleotide <-> (R)-Acetoin + proton + Nicotinamide adenine dinucleotide - reduced  (cytosol)
   Genes: g.31498.CDS.1788

5. acyl-CoA dehydrogenase (butanoyl-CoA), EC 1.3.1.44, 1.3.1.9, 1.3.99.2
   crotonoyl-CoA(4-) + proton + Nicotinamide adenine dinucleotide - reduced <-> Butanoyl-CoA + Nicotinamide adenine dinucleotide  (cytosol)
   Genes: g.31498.CDS.601

6. succinate-semialdehyde dehydrogenase (NAD), reversible
   Water + Nicotinamide adenine dinucleotide + Succinic semialdehyde <-> 2 proton + Nicotinamide adenine dinucleotide - reduced + Succinate  (cytosol)
   Genes: g.31498.CDS.1288

7. succinate-semialdehyde dehydrogenase (NADP), reversible
   Water + Nicotinamide adenine dinucleotide phosphate + Succinic semialdehyde <-> 2 proton + Nicotinamide adenine dinucleotide phosphate - reduced + Succinate  (cytosol)
   Genes: g.31498.CDS.1288